One subsystem of Lactobacillus crispatus strain UMNLC19 (Tjmoutinho/Lactobacillus), a genome-scale metabolic model of Lactobacillus crispatus: 9 reactions and 4 genes.
The model file names no subsystems; reactions are grouped by the subsystem or pathway that their identifiers have in BiGG, VMH, KEGG or MetaCyc, so a group may be only a fragment of its pathway.

1. ATP:pantothenate 4'-phosphotransferase, EC 2.7.1.33
   ATP + PAN <=> ADP + H+ + 4-phosphopantothenate  (cytosol)
   Genes: 47770__SBML_DOTSSBML_DOT__peg_._730 or 47770__SBML_DOTSSBML_DOT__peg_._730

2. (R)-4'-Phosphopantothenate:L-cysteine ligase, EC 6.3.2.5
   CTP + L-Cysteine + 4-phosphopantothenate => PPi + CMP + 2 H+ + (R)-4'-Phosphopantothenoyl-L-cysteine  (cytosol)
   Genes: 47770__SBML_DOTSSBML_DOT__peg_._1061

3. ATP:pantothenate 4'-phosphotransferase, EC 2.7.1.33
   ATP + N-Pantothenoylcysteine <=> ADP + H+ + (R)-4'-Phosphopantothenoyl-L-cysteine  (cytosol)
   Genes: 47770__SBML_DOTSSBML_DOT__peg_._730

4. N-[(R)-4'-Phosphopantothenoyl]-L-cysteine carboxy-lyase, EC 4.1.1.36
   H+ + (R)-4'-Phosphopantothenoyl-L-cysteine => CO2 + Phosphopantetheine  (cytosol)
   Genes: 47770__SBML_DOTSSBML_DOT__peg_._1061 and 47770__SBML_DOTSSBML_DOT__peg_._1061

5. ATP:pantetheine-4'-phosphate adenylyltransferase, EC 2.7.7.3
   ATP + Phosphopantetheine <=> PPi + Dephospho-CoA  (cytosol)
   Genes: 47770__SBML_DOTSSBML_DOT__peg_._85

6. ATP:dephospho-CoA 3'-phosphotransferase, EC 2.7.1.24
   ATP + Dephospho-CoA => ADP + CoA + H+  (cytosol)
   Genes: 47770__SBML_DOTSSBML_DOT__peg_._1140

7. ATP:pantothenate 4'-phosphotransferase, EC 2.7.1.33, 2.7.1.34
   ATP + Pantetheine <=> ADP + H+ + Phosphopantetheine  (cytosol)
   Genes: 47770__SBML_DOTSSBML_DOT__peg_._730

8. [Acyl-carrier-protein] 4'-pantetheine-phosphohydrolase, EC 3.1.4.14
   2 H+ + Phosphopantetheine + apo-ACP => H2O + ACP  (cytosol)

9. (R)-4'-Phosphopantothenate:L-cysteine ligase, EC 6.3.2.5, 6.3.2.51
   ATP + L-Cysteine + 4-phosphopantothenate => PPi + AMP + 2 H+ + (R)-4'-Phosphopantothenoyl-L-cysteine  (cytosol)
   Genes: 47770__SBML_DOTSSBML_DOT__peg_._1061

Genes: 47770__SBML_DOTSSBML_DOT__peg_._1061, 47770__SBML_DOTSSBML_DOT__peg_._1140, 47770__SBML_DOTSSBML_DOT__peg_._85, 47770__SBML_DOTSSBML_DOT__peg_._730

Subsystem: Pantothenate and CoA biosynthesis